# Starch and sucrose metabolism - Bacillus thuringiensis serovar kurstaki HD73
KEGG pathway btt00500
Organism: Bacillus thuringiensis serovar kurstaki HD73 (Prokaryotes > Bacteria > Bacilli > Bacillus)
Projected from a reference pathway through KEGG orthologs, so not all of it need apply to this organism.
Class: Metabolism > Carbohydrate metabolism

Glycogen biosynthesis, glucose-1P => glycogen/starch (module M00854, complete in this genome):
1. D-Glucose 1-phosphate => UDP-glucose. UTP + D-Glucose 1-phosphate <=> Diphosphate + UDP-glucose (R00289, EC 2.7.7.9). Catalysed by UTP--glucose-1-phosphate uridylyltransferase: HD73_5216, HD73_5678.
2. UDP-glucose => Amylose. Reaction R00292. No gene is listed for this step.
3. From the substrate of step 1: D-Glucose 1-phosphate => ADP-glucose. ATP + D-Glucose 1-phosphate <=> Diphosphate + ADP-glucose (R00948, EC 2.7.7.27). Catalysed by glucose-1-phosphate adenylyltransferase: HD73_5184, HD73_5185.
4. ADP-glucose => Amylose. ADP-glucose + Amylose <=> ADP + Amylose (R02421, EC 2.4.1.21). Catalysed by starch synthase: HD73_5183.
5. Amylose <=> Starch (R02110, EC 2.4.1.18). Catalysed by 1,4-alpha-glucan branching enzyme: HD73_5186.

Glycogen degradation, glycogen => glucose-6P (module M00855, partly present):
1. Starch => D-Glucose 1-phosphate. Starch + Orthophosphate <=> Amylose + D-Glucose 1-phosphate (R02111, EC 2.4.1.1). Catalysed by glycogen phosphorylase: HD73_5182; pullulanase: HD73_5011, HD73_3262.
2. D-Glucose 1-phosphate <=> D-Glucose 6-phosphate (R08639, EC 5.4.2.2). Catalysed by phosphoglucomutase: HD73_5217.

Further reactions:
* D-Glucose 1-phosphate => CDP-glucose. CTP + D-Glucose 1-phosphate <=> Diphosphate + CDP-glucose (R00956, EC 2.7.7.33). Catalysed by glucose-1-phosphate cytidylyltransferase: HD73_3622, HD73_3774.
* D-Glucose => D-Glucose 6-phosphate. ATP + D-Glucose <=> ADP + D-Glucose 6-phosphate (R00299, EC 2.7.1.2). Catalysed by glucokinase: HD73_4567.
* D-Glucose 6-phosphate <=> D-Fructose 6-phosphate (R00771, EC 5.3.1.9). Catalysed by glucose-6-phosphate isomerase: HD73_5194.
* alpha,alpha'-Trehalose 6-phosphate => D-Glucose + D-Glucose 6-phosphate. H2O + alpha,alpha'-Trehalose 6-phosphate <=> D-Glucose + D-Glucose 6-phosphate (R00837, EC 3.2.1.93). Catalysed by trehalose-6-phosphate hydrolase: HD73_0708.
* alpha,alpha-Trehalose => alpha,alpha'-Trehalose 6-phosphate. alpha,alpha-Trehalose + Protein N(pi)-phospho-L-histidine <=> alpha,alpha'-Trehalose 6-phosphate + Protein histidine (R02780, EC 2.7.1.201). Catalysed by sugar PTS system EIIA component: HD73_5727; trehalose PTS system EIIBC or EIIBCA component: HD73_0707.
* Cellobiose => 6-Phospho-beta-D-glucosyl-(1,4)-D-glucose. Protein N(pi)-phospho-L-histidine + Cellobiose <=> Protein histidine + 6-Phospho-beta-D-glucosyl-(1,4)-D-glucose (R11172, EC 2.7.1.205). Catalysed by cellobiose PTS system EIIA component: HD73_5612, HD73_5615, HD73_0923; cellobiose PTS system EIIB component: HD73_2674, HD73_5614, HD73_5617, HD73_0924; cellobiose PTS system EIIC component: HD73_2675, HD73_5613, HD73_5616, HD73_0925.
* 6-Phospho-beta-D-glucosyl-(1,4)-D-glucose => D-Glucose 6-phosphate + D-Glucose. 6-Phospho-beta-D-glucosyl-(1,4)-D-glucose + H2O <=> D-Glucose + D-Glucose 6-phosphate (R00839, EC 3.2.1.86). Catalysed by 6-phospho-beta-glucosidase: HD73_5611; 6-phospho-beta-glucosidase: HD73_4045.
* Cellulose => Cellodextrin. Cellulose + H2O <=> Cellulose + Cellodextrin (R11307, EC 3.2.1.4). Catalysed by endoglucanase: HD73_3790.
* Cellodextrin <=> Cellobiose (R11308, EC 3.2.1.4). Catalysed by endoglucanase: HD73_3790.
* Starch <=> Dextrin + Maltose (R02112, EC 3.2.1.1, 3.2.1.133). Catalysed by alpha-amylase: HD73_3728; cyclomaltodextrinase / maltogenic alpha-amylase / neopullulanase: HD73_4299.
* Maltose => D-Glucose. Maltose + H2O <=> 2 D-Glucose (R00028, EC 3.2.1.20). Catalysed by alpha-glucosidase: HD73_0500.
* Maltose => Maltose 6'-phosphate. Protein N(pi)-phospho-L-histidine + Maltose <=> Protein histidine + Maltose 6'-phosphate (R04111, EC 2.7.1.208). Catalysed by sugar PTS system EIIA component: HD73_5727; maltose PTS system EIICB or EIICBA component: HD73_0501.
* Maltose 6'-phosphate => Maltose. Maltose 6'-phosphate + H2O <=> Maltose + Orthophosphate (R10486, EC 3.1.3.90). Catalysed by maltose 6'-phosphate phosphatase: HD73_0502.
* Dextrin => D-Glucose. Dextrin + H2O <=> D-Glucose + Dextrin (R01791, EC 3.2.1.10). Catalysed by oligo-1,6-glucosidase: HD73_4300.
* Cyclomaltodextrin => Maltodextrin. Cyclomaltodextrin + H2O <=> Maltodextrin (R03122, EC 3.2.1.54). Catalysed by cyclomaltodextrinase / maltogenic alpha-amylase / neopullulanase: HD73_4299.
* Maltodextrin => Maltose. Maltodextrin + H2O <=> Maltose (R11262, EC 3.2.1.1, 3.2.1.133). Catalysed by alpha-amylase: HD73_3728; cyclomaltodextrinase / maltogenic alpha-amylase / neopullulanase: HD73_4299.
* Sucrose => D-Glucose + D-Fructose. Sucrose + H2O <=> D-Fructose + D-Glucose (R00801, EC 3.2.1.10, 3.2.1.20). Catalysed by oligo-1,6-glucosidase: HD73_4300; alpha-glucosidase: HD73_0500.
* Sucrose => Sucrose 6-phosphate. Sucrose + Protein N(pi)-phospho-L-histidine <=> Sucrose 6-phosphate + Protein histidine (R00811, EC 2.7.1.211). Catalysed by sucrose PTS system EIIBCA or EIIBC component: HD73_0957.
* Isomaltose => D-Glucose. Isomaltose + H2O <=> alpha-D-Glucose + D-Glucose (R01718, EC 3.2.1.10). Catalysed by oligo-1,6-glucosidase: HD73_4300.

Modules complete in this genome:
* Glycogen biosynthesis, glucose-1P => glycogen/starch (M00854)
